model_uvarum (saranicolesousa/S4WC): Quinone Biosynthesis
Organism: an organism or community that the file does not name
9 reactions and 6 genes.
The model file names no subsystems; reactions are grouped by the subsystem or pathway that their identifiers have in BiGG, VMH, KEGG or MetaCyc, so a group may be only a fragment of its pathway.

1. S adenosyl L methionine3 hexaprenyl 4 5 dihydroxylate O methyltransferase  mitochondrial (3DH5HPBMTm), EC 2.1.1.114
   3-Hexaprenyl-4,5-dihydroxybenzoate + S-Adenosyl-L-methionine → 3-Hexaprenyl-4-hydroxy-5-methoxybenzoate + S-Adenosyl-L-homocysteine + H+  (mitochondria)
   Genes: GMM42971.1

2. 3 Hexaprenyl 4 hydroxy 5 methoxybenzoate decarboxylase  mitochondrial (3HPH5MBDCm), EC 4.1.1
   3-Hexaprenyl-4-hydroxy-5-methoxybenzoate → 2-Hexaprenyl-6-methoxyphenol + CO2  (mitochondria)

3. 2 Hexaprenyl 6 methoxyphenol monooxygenase  mitochondrial (2HP6MPMOm)
   2-Hexaprenyl-6-methoxyphenol + O2 → 2-Hexaprenyl-6-methoxy-1,4-benzoquinone + H2O  (mitochondria)
   Genes: GMM40361.1

4. 2 hexaprenyl 6 methoxy 1 4 benzoquinone methyltransferase  mitochondrial (2HPMBQMTm)
   2-Hexaprenyl-6-methoxy-1,4-benzoquinone + S-Adenosyl-L-methionine → 2-Hexaprenylaprenyl-3-methyl-6-methoxy-1,4-benzoquinone + S-Adenosyl-L-homocysteine + H+  (mitochondria)
   Genes: COQ5

5. 2 hexaprenyl 3 methyl 6 methoxy 1 4 benzoquinone monooxygenase  mitochondrial (2HPMMBQMOm)
   2-Hexaprenylaprenyl-3-methyl-6-methoxy-1,4-benzoquinone + 0.5 O2 → 2-Hexaprenyl-3-methyl-5-hydroxy-6-methoxy-1,4-benzoquinone  (mitochondria)
   Genes: CAT5

6. 2 hexaprenyl 3 methyl 5 hydroxy 6 methoxy 1 4 benzoquinone methyltransferase  mitochondrial (2HMHMBQMTm)
   2-Hexaprenyl-3-methyl-5-hydroxy-6-methoxy-1,4-benzoquinone + S-Adenosyl-L-methionine → S-Adenosyl-L-homocysteine + H+ + Ubiquinone-6  (mitochondria)
   Genes: GMM42971.1

7. 3 Hexaprenyl 4 5 dihydroxybenzoate hydroxylase  mitochondrial (3OPHB5Hm)
   3-Hexaprenyl-4-hydroxybenzoate + 0.5 O2 → 3-Hexaprenyl-4,5-dihydroxybenzoate  (cytosol)

8. Trans pentaprenyltranstransferase  mitochondrial (PPTTm), EC 2.5.1.-
   Isopentenyl diphosphate + All-trans-Pentaprenyl diphosphate → all-trans-Hexaprenyl diphosphate + Diphosphate  (mitochondria)
   Genes: COQ1

9. Hydroxybenzoate octaprenyltransferase  mitochondrial (HBZOPT6m), EC 2.5.1.39
   4-Hydroxybenzoate + all-trans-Hexaprenyl diphosphate → 3-Hexaprenyl-4-hydroxybenzoate + Diphosphate  (mitochondria)
   Genes: COQ2